One subsystem of FastCoreTest (opencobra/cobratoolbox), a genome-scale metabolic model of Homo sapiens: 66 reactions and 7 genes.

- alpha GalNAc globoside [cytosol] <=> alpha GalNAc globoside [Golgi apparatus]. acgagbside hs intracellular transport, no gene assigned. PMID 15907394. unknown mechanism for transport - however must get to other intracellular compartments (e.g. lysosome for degradation) NJ
- Type IIIA glycolipid [Golgi apparatus] <=> Type IIIA glycolipid [cytosol]. blood group intracellular transport, no gene assigned. unknown mechanism, however these blood groups need to make it to the extracellular surface of cells NJ
- Type IIIAb [Golgi apparatus] <=> Type IIIAb [cytosol]. blood group intracellular transport, no gene assigned. unknown mechanism, however these blood groups need to make it to the extracellular surface of cells NJ
- N-acetyl-D-galactosamine [Golgi apparatus] <=> N-acetyl-D-galactosamine [cytosol]. N-acetyl-galactosamine intracellular transport, no gene assigned. unknown mechanism - may be vesicular NJ
- beta GalNAc globoside [cytosol] <=> beta GalNAc globoside [Golgi apparatus]. acgbgbside hs intracellular transport, no gene assigned. PMID 15907394. unknown mechanism for transport - however must get to other intracellular compartments (e.g. lysosome for degradation) NJ
- sialyl (1,3) sialyl (2,6) galactosylgloboside [cytosol] <=> sialyl (1,3) sialyl (2,6) galactosylgloboside [Golgi apparatus]. acn13acngalgbside hs intracellular transport, no gene assigned. PMID 8206147. unknown mechanism for transport - intracellular transport occurs, most details are unknown - see for example Varki glycobiology text or numerous reviews (PMID: 8206147) NJ
- sialyl (2,3) sialyl (2,6) galactosylgloboside [cytosol] <=> sialyl (2,3) sialyl (2,6) galactosylgloboside [Golgi apparatus]. acn23acngalgbside intracellular transport, no gene assigned. PMID 8206147. unknown mechanism for transport - intracellular transport occurs, most details are unknown - see for example Varki glycobiology text or numerous reviews (PMID: 8206147) NJ
- 3',8'-LD1 [Golgi apparatus] <=> 3',8'-LD1 [cytosol]. blood group intracellular transport, no gene assigned. unknown mechanism, however these blood groups need to make it to the extracellular surface of cells NJ
- disialyl galactosylgloboside [cytosol] <=> disialyl galactosylgloboside [Golgi apparatus]. acnacngalgbside hs intracellular transport, no gene assigned. PMID 8206147. unknown mechanism for transport - intracellular transport occurs, most details are unknown - see for example Varki glycobiology text or numerous reviews (PMID: 8206147) NJ
- VI3NeuAc-nLc6Cer [Golgi apparatus] <=> VI3NeuAc-nLc6Cer [cytosol]. blood group intracellular transport, no gene assigned. unknown mechanism, however these blood groups need to make it to the extracellular surface of cells NJ
- N-acylsphingosine [cytosol] <=> N-acylsphingosine [Golgi apparatus]. ceramide transport protein, encoded by CERT1. PMID 12803919, 14685229, 15596449, 15907394. non-vesicular intracellular transport of ceramide
- D-glucosyl-N-acylsphingosine [cytosol] <=> D-glucosyl-N-acylsphingosine [Golgi apparatus]. ceramide transport protein, encoded by CERT1. PMID 12803919, 14685229, 15596449, 15907394. non-vesicular intracellular transport of glucocerebroside
- choline phosphate(1-) [cytosol] <=> choline phosphate(1-) [Golgi apparatus]. choline phosphate intracellular transport, no gene assigned. unknown mechanism for transport - no strong evidence to indicate further lysosomal or golgi metabolism NJ
- Choline [Golgi apparatus] <=> Choline [cytosol]. choline intracellular transport, no gene assigned. unknown mechanism NJ
- CMP [Golgi apparatus] + CMP-N-acetyl-beta-neuraminate(2-) [cytosol] <=> CMP [cytosol] + CMP-N-acetyl-beta-neuraminate(2-) [Golgi apparatus]. CMP-Sia Golgi transport via CMP antiport, encoded by SLC35A1. PMID 12759756, 9010752, 9644260.
- CoA [cytosol] <=> CoA [Golgi apparatus]. CoA transport in Golgi via diffusion, no gene assigned.
- Digalactosylceramidesulfate [cytosol] <=> Digalactosylceramidesulfate [Golgi apparatus]. digalsgalside hs intracellular transport, no gene assigned. PMID 8206147. unknown mechanism for transport - intracellular transport occurs, most details are unknown - see for example Varki glycobiology text or numerous reviews (PMID: 8206147) NJ
- Digalactosylceramide [cytosol] <=> Digalactosylceramide [Golgi apparatus]. digalside hs intracellular transport, no gene assigned. unknown mechanism for transport - however must get to other intracellular compartments (e.g. lysosome for degradation) NJ
- F1alpha [Golgi apparatus] <=> F1alpha [lysosome]. F1alpha transport (from golgi to lysosome), no gene assigned.
- III3Fuc-nLc6Cer [Golgi apparatus] <=> III3Fuc-nLc6Cer [cytosol]. blood group intracellular transport, no gene assigned. unknown mechanism, however these blood groups need to make it to the extracellular surface of cells NJ
- Lea glycolipid [Golgi apparatus] <=> Lea glycolipid [cytosol]. blood group intracellular transport, no gene assigned. unknown mechanism, however these blood groups need to make it to the extracellular surface of cells NJ
- (Gal)2 (GalNAc)1 (Glc)1 (GlcNAc)1 (LFuc)2 (Cer)1 [Golgi apparatus] <=> (Gal)2 (GalNAc)1 (Glc)1 (GlcNAc)1 (LFuc)2 (Cer)1 [cytosol]. blood group intracellular transport, no gene assigned. unknown mechanism, however these blood groups need to make it to the extracellular surface of cells NJ
- IV3-a-NeuAc,III3-a-Fuc-nLc4Cer [Golgi apparatus] <=> IV3-a-NeuAc,III3-a-Fuc-nLc4Cer [cytosol]. blood group intracellular transport, no gene assigned. unknown mechanism, however these blood groups need to make it to the extracellular surface of cells NJ
- IV3-a-Neu5Ac,III4-a-Fuc-Lc4Cer [Golgi apparatus] <=> IV3-a-Neu5Ac,III4-a-Fuc-Lc4Cer [cytosol]. blood group intracellular transport, no gene assigned. unknown mechanism, however these blood groups need to make it to the extracellular surface of cells NJ
- Ley glycolipid [Golgi apparatus] <=> Ley glycolipid [cytosol]. blood group intracellular transport, no gene assigned. unknown mechanism, however these blood groups need to make it to the extracellular surface of cells NJ
- V3Fuc,III3Fuc-nLc6Cer [Golgi apparatus] <=> V3Fuc,III3Fuc-nLc6Cer [cytosol]. blood group intracellular transport, no gene assigned. unknown mechanism, however these blood groups need to make it to the extracellular surface of cells NJ
- (Gal)4 (Glc)1 (GlcNAc)3 (LFuc)3 (Cer)1 [Golgi apparatus] <=> (Gal)4 (Glc)1 (GlcNAc)3 (LFuc)3 (Cer)1 [cytosol]. blood group intracellular transport, no gene assigned. unknown mechanism, however these blood groups need to make it to the extracellular surface of cells NJ
- (Gal)3 (Glc)1 (GlcNAc)2 (LFuc)3 (Cer)1 [Golgi apparatus] <=> (Gal)3 (Glc)1 (GlcNAc)2 (LFuc)3 (Cer)1 [cytosol]. blood group intracellular transport, no gene assigned. unknown mechanism, however these blood groups need to make it to the extracellular surface of cells NJ
- Leb glycolipid [Golgi apparatus] <=> Leb glycolipid [cytosol]. blood group intracellular transport, no gene assigned. unknown mechanism, however these blood groups need to make it to the extracellular surface of cells NJ
- Lacto-N-fucopentaosyl III ceramide [Golgi apparatus] <=> Lacto-N-fucopentaosyl III ceramide [cytosol]. blood group intracellular transport, no gene assigned. unknown mechanism, however these blood groups need to make it to the extracellular surface of cells NJ
- (Gal)3 (Glc)1 (GlcNAc)1 (LFuc)2 (Cer)1 [Golgi apparatus] <=> (Gal)3 (Glc)1 (GlcNAc)1 (LFuc)2 (Cer)1 [cytosol]. blood group intracellular transport, no gene assigned. unknown mechanism, however these blood groups need to make it to the extracellular surface of cells NJ
- fucosyl galactosylgloboside [cytosol] <=> fucosyl galactosylgloboside [Golgi apparatus]. fucgalgbside hs intracellular transport, no gene assigned. PMID 8206147. unknown mechanism for transport - intracellular transport occurs, most details are unknown - see for example Varki glycobiology text or numerous reviews (PMID: 8206147) NJ
- Gal-GlcNAc-Gal globoside [cytosol] <=> Gal-GlcNAc-Gal globoside [Golgi apparatus]. galacglcgalgbside hs intracellular transport, no gene assigned. PMID 8206147. unknown mechanism for transport - intracellular transport occurs, most details are unknown - see for example Varki glycobiology text or numerous reviews (PMID: 8206147) NJ
- (Gal)3 (Glc)1 (GlcNAc)1 (LFuc)1 (Cer)1 [Golgi apparatus] <=> (Gal)3 (Glc)1 (GlcNAc)1 (LFuc)1 (Cer)1 [cytosol]. blood group intracellular transport, no gene assigned. unknown mechanism, however these blood groups need to make it to the extracellular surface of cells NJ
- (Gal)4 (Glc)1 (GlcNAc)2 (LFuc)1 (Cer)1 [Golgi apparatus] <=> (Gal)4 (Glc)1 (GlcNAc)2 (LFuc)1 (Cer)1 [cytosol]. blood group intracellular transport, no gene assigned. unknown mechanism, however these blood groups need to make it to the extracellular surface of cells NJ
- (Gal)6 (Glc)1 (GlcNAc)3 (LFuc)2 (Cer)1 [Golgi apparatus] <=> (Gal)6 (Glc)1 (GlcNAc)3 (LFuc)2 (Cer)1 [cytosol]. blood group intracellular transport, no gene assigned. unknown mechanism, however these blood groups need to make it to the extracellular surface of cells NJ
- Gal-Gal-Gal-Gal-Gal-Glc-Cer [cytosol] <=> Gal-Gal-Gal-Gal-Gal-Glc-Cer [Golgi apparatus]. galgalgalthcrm hs intracellular transport, no gene assigned. PMID 8206147. unknown mechanism for transport - intracellular transport occurs, most details are unknown - see for example Varki glycobiology text or numerous reviews (PMID: 8206147) NJ
- galactosyl glucosyl ceramide [cytosol] <=> galactosyl glucosyl ceramide [Golgi apparatus]. galgluside hs intracellular transport, no gene assigned. unknown mechanism for transport - however must get to other intracellular compartments (e.g. lysosome for degradation) NJ
- D-galactosyl-N-acylsphingosine [cytosol] <=> D-galactosyl-N-acylsphingosine [Golgi apparatus]. galactocerebroside intracellular transport, no gene assigned. unknown mechanism for transport - not known if it is energy dependent or not, recycling and IC transport is important to get it to other areas of the cell NJ
- GD1beta [cytosol] <=> GD1beta [Golgi apparatus]. gd1b2 hs intracellular transport, no gene assigned. PMID 8206147. unknown mechanism for transport - intracellular transport occurs, most details are unknown - see for example Varki glycobiology text or numerous reviews (PMID: 8206147) NJ
- GD1c [cytosol] <=> GD1c [Golgi apparatus]. gd1c hs  intracellular transport, no gene assigned. PMID 8206147. unknown mechanism for transport - intracellular transport occurs, most details are unknown - see for example Varki glycobiology text or numerous reviews (PMID: 8206147) NJ
- GDP [cytosol] <=> GDP [Golgi apparatus]. GDP intracellular transport, no gene assigned. unknown mechanism for transport - likely translocated, unknown transporter/mechanism though NJ
- D-glucose [cytosol] <=> D-glucose [Golgi apparatus]. glucose transport, Golgi apparatus, encoded by SLC2A1. PMID 15384581.
- GP1c alpha [cytosol] <=> GP1c alpha [Golgi apparatus]. gp1calpha hs intracellular transport, no gene assigned. PMID 8206147. unknown mechanism for transport - intracellular transport occurs, most details are unknown - see for example Varki glycobiology text or numerous reviews (PMID: 8206147) NJ
- GP1c [cytosol] <=> GP1c [Golgi apparatus]. gp1c hs intracellular transport, no gene assigned. PMID 8206147. unknown mechanism for transport - intracellular transport occurs, most details are unknown - see for example Varki glycobiology text or numerous reviews (PMID: 8206147) NJ
- GQ1balpha [cytosol] <=> GQ1balpha [Golgi apparatus]. gq1balpha hs intracellular transport, no gene assigned. PMID 8206147. unknown mechanism for transport - intracellular transport occurs, most details are unknown - see for example Varki glycobiology text or numerous reviews (PMID: 8206147) NJ
- GQ1b [cytosol] <=> GQ1b [Golgi apparatus]. gq1b hs intracellular transport, no gene assigned. PMID 8206147. unknown mechanism for transport - intracellular transport occurs, most details are unknown - see for example Varki glycobiology text or numerous reviews (PMID: 8206147) NJ
- GT1a [cytosol] <=> GT1a [Golgi apparatus]. gt1a hs intracellular transport, no gene assigned. PMID 8206147. unknown mechanism for transport - intracellular transport occurs, most details are unknown - see for example Varki glycobiology text or numerous reviews (PMID: 8206147) NJ
- H2O [cytosol] <=> H2O [Golgi apparatus]. H2O transport, Golgi apparatus, no gene assigned.
- H+ [Golgi apparatus] <=> H+ [cytosol]. proton diffusion (Golgi), no gene assigned.
- D-Mannose [Golgi apparatus] => D-Mannose [cytosol]. mannose efflux from Golgi apparatus, no gene assigned.
- 9-O-Acetylated GD3 [cytosol] <=> 9-O-Acetylated GD3 [Golgi apparatus]. oagd3 hs intracellular transport, no gene assigned. PMID 8206147. unknown mechanism for transport - intracellular transport occurs, most details are unknown - see for example Varki glycobiology text or numerous reviews (PMID: 8206147) NJ
- 9-O-Acetylated GT3 [cytosol] <=> 9-O-Acetylated GT3 [Golgi apparatus]. oagt3 hs intracellular transport, no gene assigned. PMID 8206147. unknown mechanism for transport - intracellular transport occurs, most details are unknown - see for example Varki glycobiology text or numerous reviews (PMID: 8206147) NJ
- phosphatidate(2-) [cytosol] <=> phosphatidate(2-) [Golgi apparatus]. phosphatidate scramblase, no gene assigned. PMID 10856717.
- (2R,3S,4R,5R)-5-(6-amino-9H-purin-9-yl)-4-hydroxy-2-({[(sulfonatooxy)phosphinato]oxy}methyl)oxolan-3-yl phosphate [cytosol] <=> (2R,3S,4R,5R)-5-(6-amino-9H-purin-9-yl)-4-hydroxy-2-({[(sulfonatooxy)phosphinato]oxy}methyl)oxolan-3-yl phosphate [Golgi apparatus]. 3'-Phosphoadenylyl sufate Golgi transport, encoded by SLC35B2. PMID 12716889.
- adenosine 3',5'-bismonophosphate(4-) [Golgi apparatus] => adenosine 3',5'-bismonophosphate(4-) [cytosol]. adenosine 3',5'-bisphosphate Golgi transport, no gene assigned.
- Phosphatidylcholine [cytosol] <=> Phosphatidylcholine [Golgi apparatus]. phosphatidylcholine scramblase, no gene assigned. PMID 10856717.
- phosphate [Golgi apparatus] => phosphate [cytosol]. phosphate transport, Golgi apparatus, no gene assigned.
- protein-linked serine or threonine residue (O-glycosylation site) [Golgi apparatus] <=> protein-linked serine or threonine residue (O-glycosylation site) [lysosome]. Ser/Thr transport (from golgi to lysosome), no gene assigned. PMID 10811962, 11161786.
- sulfatide galactocerebroside [cytosol] <=> sulfatide galactocerebroside [Golgi apparatus]. sgalside hs intracellular transport, no gene assigned. unknown mechanism for transport - however must get to other intracellular compartments (e.g. lysosome for degradation) NJ
- sphingomyelin betaine [cytosol] <=> sphingomyelin betaine [Golgi apparatus]. sphingomyelin intracellular transport, no gene assigned. PMID 15907394. unknown mechanism for transport - however must get to other intracellular compartments (e.g. lysosome for degradation) NJ
- UDP-D-galactose(2-) [cytosol] + UMP [Golgi apparatus] <=> UDP-D-galactose(2-) [Golgi apparatus] + UMP [cytosol]. UDP-Gal Golgi transport via CMP antiport, encoded by SLC35A2. PMID 11784306, 8889805, 9010752, 9399569, 9562625.
- UMP [Golgi apparatus] + UDP-N-acetyl-D-galactosamine(2-) [cytosol] <=> UDP-N-acetyl-D-galactosamine(2-) [Golgi apparatus] + UMP [cytosol]. UDP-GalNAc Golgi transport via CMP antiport, encoded by SLC35A2. PMID 11784306, 8889805, 9010752, 9399569, 9562625.
- UDP-N-acetyl-alpha-D-glucosamine(2-) [cytosol] + UMP [Golgi apparatus] <=> UDP-N-acetyl-alpha-D-glucosamine(2-) [Golgi apparatus] + UMP [cytosol]. UDP-GlcNAc Golgi transport via CMP antiport, encoded by SLC35D2. PMID 15082721, 15607426.
- GDP-L-fucose(2-) [cytosol] + GMP [Golgi apparatus] <=> GDP-L-fucose(2-) [Golgi apparatus] + GMP [cytosol]. GDPFuc Golgi transport via CMP antiport, encoded by SLC35C1. PMID 11326279, 11326280.
- GMP [cytosol] <=> GMP [Golgi apparatus]. GMP transport (Golgi) (EC 6.3.5.2), no gene assigned. PMID 7706277.

Genes: CERT1, SLC35A1, SLC35C1, SLC2A1, SLC35B2, SLC35A2, SLC35D2

Subsystem: Transport, golgi apparatus